B_thetaiotaomicron_VPI5482 (cumbof/muODE): pyrimidine ribonucleosides salvage I
Organism: an organism or community that the file does not name
22 reactions and 1 gene.

1. ATP:cytidine 5'-phosphotransferase (rxn00365_c0), EC 2.7.1.48, 2.7.1.213
   ATP + Cytidine -> H+ + ADP + CMP  (cytosol)
   Genes: NC_004663_1_191

2. UTP:cytidine 5'-phosphotransferase (rxn00368_c0), EC 2.7.1.48, 2.7.1.213
   UTP + Cytidine -> H+ + UDP + CMP  (cytosol)
   Genes: NC_004663_1_191

3. GTP:cytidine 5'-phosphotransferase (rxn00369_c0), EC 2.7.1.48, 2.7.1.213
   GTP + Cytidine -> H+ + GDP + CMP  (cytosol)
   Genes: NC_004663_1_191

4. ITP:cytidine 5'-phosphotransferase (rxn00707_c0), EC 2.7.1.48, 2.7.1.213
   Cytidine + ITP -> H+ + CMP + IDP  (cytosol)
   Genes: NC_004663_1_191

5. dATP:cytidine 5'-phosphotransferase (rxn01128_c0), EC 2.7.1.48, 2.7.1.213
   Cytidine + dATP -> H+ + CMP + dADP  (cytosol)
   Genes: NC_004663_1_191

6. Cytidine aminohydrolase (rxn01368_c0), EC 3.5.4.5
   H+ + H2O + Cytidine -> NH3 + Uridine  (cytosol)

7. ATP:uridine 5'-phosphotransferase (rxn00709_c0), EC 2.7.1.48, 2.7.1.213
   ATP + Uridine -> H+ + ADP + UMP  (cytosol)
   Genes: NC_004663_1_191

8. UTP:uridine 5'-phosphotransferase (rxn00712_c0), EC 2.7.1.48, 2.7.1.213
   UTP + Uridine -> H+ + UDP + UMP  (cytosol)
   Genes: NC_004663_1_191

9. GTP:uridine 5'-phosphotransferase (rxn00713_c0), EC 2.7.1.48, 2.7.1.213
   GTP + Uridine -> H+ + UMP + GDP  (cytosol)
   Genes: NC_004663_1_191

10. ITP:uridine 5'-phosphotransferase (rxn00715_c0), EC 2.7.1.48, 2.7.1.213
   ITP + Uridine -> H+ + UMP + IDP  (cytosol)
   Genes: NC_004663_1_191

11. dATP:uridine 5'-phosphotransferase (rxn01129_c0), EC 2.7.1.48, 2.7.1.213
   Uridine + dATP -> H+ + UMP + dADP  (cytosol)
   Genes: NC_004663_1_191

12. dGTP:uridine 5'-phosphotransferase (rxn01370_c0), EC 2.7.1.48, 2.7.1.213
   Uridine + dGTP -> H+ + UMP + dGDP  (cytosol)
   Genes: NC_004663_1_191

13. dTTP:uridine 5'-phosphotransferase (rxn01516_c0), EC 2.7.1.48, 2.7.1.213
   Uridine + TTP -> H+ + UMP + dTDP  (cytosol)
   Genes: NC_004663_1_191

14. dCTP:uridine 5'-phosphotransferase (rxn01674_c0), EC 2.7.1.48, 2.7.1.213
   Uridine + dCTP -> H+ + UMP + dCDP  (cytosol)
   Genes: NC_004663_1_191

15. dUTP:uridine 5'-phosphotransferase (rxn01679_c0), EC 2.7.1.48, 2.7.1.213
   Uridine + dUTP -> H+ + UMP + dUDP  (cytosol)
   Genes: NC_004663_1_191

16. dGTP:cytidine 5'-phosphotransferase (rxn01510_c0), EC 2.7.1.48, 2.7.1.213
   Cytidine + dGTP -> H+ + CMP + dGDP  (cytosol)
   Genes: NC_004663_1_191

17. dTTP:cytidine 5'-phosphotransferase (rxn01515_c0), EC 2.7.1.48, 2.7.1.213
   Cytidine + TTP -> H+ + CMP + dTDP  (cytosol)
   Genes: NC_004663_1_191

18. dCTP:cytidine 5'-phosphotransferase (rxn01705_c0), EC 2.7.1.48, 2.7.1.213
   Cytidine + dCTP -> H+ + CMP + dCDP  (cytosol)
   Genes: NC_004663_1_191

19. dUTP:cytidine 5'-phosphotransferase (rxn01706_c0), EC 2.7.1.48, 2.7.1.213
   Cytidine + dUTP -> H+ + CMP + dUDP  (cytosol)
   Genes: NC_004663_1_191

20. Deoxycytidine aminohydrolase (rxn01800_c0), EC 3.5.4.5
   H+ + H2O + Deoxycytidine -> NH3 + Deoxyuridine  (cytosol)

21. 5'-deoxy-5-fluorocytidine aminohydrolase (rxn11749_c0), EC 3.5.4.5
   H+ + H2O + 5'-Deoxy-5-fluorocytidine -> NH3 + Doxifluridine  (cytosol)

22. ATP:5-fluorouridine 5'-phosphotransferase (rxn11760_c0), EC 2.7.1.48, 2.7.1.213
   ATP + 5-Fluorouridine -> ADP + 5-Fluorouridine monophosphate  (cytosol)
   Genes: NC_004663_1_191